AGORA2 Cutibacterium acnes HL092PA1: Glycerophospholipid metabolism (part 2 of 2)
Organism: Cutibacterium acnes HL092PA1
160 reactions and 68 genes.

- CTP + proton + 1,2-ditetradec-7-enoyl-sn-glycerol 3-phosphate => CDP-1,2-ditetradec-7-enoylglycerol + Diphosphate in the cytosol. CDP-diacylglycerol synthetase (n-C14:1) (EC 2.7.7.41), encoded by HMPREF9584_RS01615 or WP_002516978.1.
- 1-hexadecanoyl-sn-glycerol 3-phosphate + Palmitoyl-ACP (n-C16:0ACP) => acyl carrier protein + 1,2-dihexadecanoyl-sn-glycerol 3-phosphate in the cytosol. 1-hexadecanoyl-sn-glycerol 3-phosphate O-acyltransferase (n-C16:0) (EC 2.3.1.51), encoded by WP_002515343.1 or HMPREF9584_RS02875 or WP_002517791.1 or HMPREF9584_RS08015 or WP_002515236.1 or HMPREF9584_RS05870 or WP_002522696.1.
- 1-hexadec-9-enoyl-sn-glycerol 3-phosphate + cis-hexadec-9-enoyl-[acyl-carrier protein] (n-C16:1) => acyl carrier protein + 1,2-dihexadec-9-enoyl-sn-glycerol 3-phosphate in the cytosol. 1-hexadec-7-enoyl-sn-glycerol 3-phosphate O-acyltransferase (n-C16:1) (EC 2.3.1.51), encoded by WP_002515236.1 or WP_002522696.1 or HMPREF9584_RS05870 or HMPREF9584_RS02875 or WP_002517791.1 or WP_002515343.1 or HMPREF9584_RS08015.
- CTP + proton + 1,2-dihexadec-9-enoyl-sn-glycerol 3-phosphate => CDP-1,2-dihexadec-9-enoylglycerol + Diphosphate in the cytosol. CDP-diacylglycerol synthetase (n-C16:1) (EC 2.7.7.41), encoded by WP_002516978.1 or HMPREF9584_RS01615.
- 1-octadec-11-enoyl-sn-glycerol 3-phosphate + cis-octadec-11-enoyl-[acyl-carrier protein] (n-C18:1) => acyl carrier protein + 1,2-dioctadec-11-enoyl-sn-glycerol 3-phosphate in the cytosol. 1-octadec-7-enoyl-sn-glycerol 3-phosphate O-acyltransferase (n-C18:1) (EC 2.3.1.51), encoded by WP_002517791.1 or HMPREF9584_RS02875 or WP_002515343.1 or HMPREF9584_RS08015 or WP_002515236.1 or WP_002522696.1 or HMPREF9584_RS05870.
- CTP + proton + 1,2-dioctadec-11-enoyl-sn-glycerol 3-phosphate => CDP-1,2-dioctadec-11-enoylglycerol + Diphosphate in the cytosol. CDP-diacylglycerol synthetase (n-C18:1) (EC 2.7.7.41), encoded by HMPREF9584_RS01615 or WP_002516978.1.
- N-Acyl-L-amino acid + Water <=> R total + proton + L-2-Amino acid in the cytosol. N-Acyl-L-amino-acid amidohydrolase, encoded by WP_002520340.1.
- D-Galactosyldiacylglycerol + 2 Water <=> Galactosylglycerol + 2 R total + 2 proton in the cytosol. 1,2-Diacyl-3-beta-D-galactosyl-sn-glycerol acylhydrolase, encoded by WP_002518214.1 or WP_002519630.1 or WP_002517648.1.
- ATP + Coenzyme A + Pimelate => AMP + Pimeloyl-CoA + Diphosphate in the cytosol. 6-carboxyhexanoate-CoA ligase (EC 6.2.1.14), no gene assigned.
- 1,2-Diacyl-sn-glycerol (didodecanoyl, n-C12:0) + ATP => ADP + proton + 1,2-didodecanoyl-sn-glycerol 3-phosphate in the cytosol. diacylglycerol kinase (n-C12:0) (EC 2.7.1.107), encoded by WP_002516137.1 or WP_002515033.1.
- 1,2-Diacyl-sn-glycerol (ditetradecanoyl, n-C14:0) + ATP => ADP + proton + 1,2-ditetradecanoyl-sn-glycerol 3-phosphate in the cytosol. diacylglycerol kinase (n-C14:0) (EC 2.7.1.107), encoded by WP_002516137.1 or WP_002515033.1.
- 1,2-Diacyl-sn-glycerol (ditetradec-7-enoyl, n-C14:1) + ATP => ADP + proton + 1,2-ditetradec-7-enoyl-sn-glycerol 3-phosphate in the cytosol. diacylglycerol kinase (n-C14:1) (EC 2.7.1.107), encoded by WP_002515033.1 or WP_002516137.1.
- 1,2-Diacyl-sn-glycerol (dihexadecanoyl, n-C16:0) + ATP => ADP + proton + 1,2-dihexadecanoyl-sn-glycerol 3-phosphate in the cytosol. diacylglycerol kinase (n-C16:0) (EC 2.7.1.107), encoded by WP_002516137.1 or WP_002515033.1.
- 1,2-Diacyl-sn-glycerol (dihexadec-9-enoyl, n-C16:1) + ATP => ADP + proton + 1,2-dihexadec-9-enoyl-sn-glycerol 3-phosphate in the cytosol. diacylglycerol kinase (n-C16:1) (EC 2.7.1.107), encoded by WP_002515033.1 or WP_002516137.1.
- 1,2-Diacyl-sn-glycerol (dioctadec-11-enoyl, n-C18:1) + ATP => ADP + proton + 1,2-dioctadec-11-enoyl-sn-glycerol 3-phosphate in the cytosol. diacylglycerol kinase (n-C18:1) (EC 2.7.1.107), encoded by WP_002515033.1 or WP_002516137.1.
- (2-Aminoethyl)phosphonate + CTP + proton => CMP-2-aminoethylphosphonate + Diphosphate in the cytosol. Ethanolamine-Phosphate Cytidylyltransferase (EC 2.7.7.14), encoded by HMPREF9584_RS05365.
- sn-Glycero-3-phosphocholine + Water => Choline + Glycerol 3-phosphate + proton in the cytosol. Glycerophosphodiester Phosphodiesterase (Glycerophosphocholine) (EC 3.1.4.2, 3.1.4.46), encoded by HMPREF9584_RS03510 or WP_002517875.1 or HMPREF9584_RS00580 or WP_002517566.1 or WP_002518249.1.
- Choline + Nicotinamide adenine dinucleotide phosphate <=> betaine aldehyde + proton + Nicotinamide adenine dinucleotide phosphate - reduced in the cytosol. Choline dehydrogenase (NADP), encoded by WP_002525929.1 or HMPREF9584_RS07050 or HMPREF9584_RS04260 or HMPREF9584_RS11240 or HMPREF9584_RS08770 or WP_002515577.1.
- cholesterol + Phosphatidylcholine => lysophosphatidylcholine + cholesterol ester in the cytosol. Phosphatidylcholine:Sterol O-Acyltransferase (EC 2.3.1.43), encoded by HMPREF9584_RS00460 or WP_002526483.1.
- 2-Acyl-Sn-Glycero-3-Phosphocholine <=> lysophosphatidylcholine in the cytosol. Lysolecithin 2,3-acylmutase, encoded by HMPREF9584_RS00740 or WP_002526472.1.
- 1,2-Dianteisopentadecanoyl-sn-glycerol + ATP => ADP + proton + 1,2-dianteisopentadecanoyl-sn-glycerol 3-phosphate (12-methyl-tetradecanoyl, anteiso-C15) in the cytosol. anteisopentadecanoyl-Diacylglycerol kinase (EC 2.7.1.107), encoded by WP_002515033.1 or WP_002516137.1.
- 1,2-Diisohexadecanoyl-sn-glycerol + ATP => ADP + proton + 1,2-diisohexadecanoyl-sn-glycerol 3-phosphate (14-methyl-pentadecanoyl, iso-C16) in the cytosol. isohexadecanoyl-Diacylglycerol kinase (EC 2.7.1.107), encoded by WP_002515033.1 or WP_002516137.1.
- 1,2-Diisopentadecanoyl-sn-glycerol + ATP => ADP + proton + 1,2-diisopentadecanoyl-sn-glycerol 3-phosphate (13-methyl-tetradecanoyl, iso-C15) in the cytosol. isopentadecanoyl-Diacylglycerol kinase (EC 2.7.1.107), encoded by WP_002515033.1 or WP_002516137.1.
- 1,2-Diisotetradecanoyl-sn-glycerol + ATP => ADP + proton + 1,2-diisotetradecanoyl-sn-glycerol 3-phosphate (12-methyl-tridecanoyl, iso-C14) in the cytosol. isotetradecanoyl-Diacylglycerol kinase (EC 2.7.1.107), encoded by WP_002516137.1 or WP_002515033.1.
- 1-acyl-sn-glycerol 3-phosphate(2-) + Water => laurate + Glycerol 3-phosphate + proton in the cytosol. Lysophospholipase L1 (2-acylglycerophosphotidate, n-C12:0) (EC 3.1.1.5), encoded by (WP_002526380.1 or WP_002518388.1 or WP_075260258.1 or HMPREF9584_RS06510 or HMPREF9584_RS02585 or HMPREF9584_RS06515) or (HMPREF9584_RS07515 or HMPREF9584_RS02095 or HMPREF9584_RS07520 or HMPREF9584_RS02100).
- 1-tetradecanoyl-sn-glycerol 3-phosphate + Water => Glycerol 3-phosphate + proton + tetradecanoate (n-C14:0) in the cytosol. Lysophospholipase L1 (2-acylglycerophosphotidate, n-C14:0) (EC 3.1.1.5), encoded by (HMPREF9584_RS02585 or HMPREF9584_RS06515 or HMPREF9584_RS06510 or WP_075260258.1 or WP_002526380.1 or WP_002518388.1) or (HMPREF9584_RS07520 or HMPREF9584_RS02100 or HMPREF9584_RS07515 or HMPREF9584_RS02095).
- 1-tetradec-7-enoyl-sn-glycerol 3-phosphate + Water => Glycerol 3-phosphate + proton + tetradecenoate (n-C14:1) in the cytosol. Lysophospholipase L1 (2-acylglycerophosphotidate, n-C14:1) (EC 3.1.1.5), encoded by (HMPREF9584_RS06515 or HMPREF9584_RS02585 or WP_075260258.1 or HMPREF9584_RS06510 or WP_002518388.1 or WP_002526380.1) or (HMPREF9584_RS02095 or HMPREF9584_RS07515 or HMPREF9584_RS02100 or HMPREF9584_RS07520).
- 1-hexadecanoyl-sn-glycerol 3-phosphate + Water => Glycerol 3-phosphate + proton + Hexadecanoate (n-C16:0) in the cytosol. Lysophospholipase L1 (2-acylglycerophosphotidate, n-C16:0) (EC 3.1.1.5), encoded by (WP_075260258.1 or HMPREF9584_RS06510 or WP_002526380.1 or WP_002518388.1 or HMPREF9584_RS06515 or HMPREF9584_RS02585) or (HMPREF9584_RS07515 or HMPREF9584_RS02095 or HMPREF9584_RS07520 or HMPREF9584_RS02100).
- 1-hexadec-9-enoyl-sn-glycerol 3-phosphate + Water => Glycerol 3-phosphate + proton + Hexadecenoate (n-C16:1) in the cytosol. Lysophospholipase L1 (2-acylglycerophosphotidate, n-C16:1) (EC 3.1.1.5), encoded by (HMPREF9584_RS02585 or HMPREF9584_RS06515 or WP_002518388.1 or WP_002526380.1 or HMPREF9584_RS06510 or WP_075260258.1) or (HMPREF9584_RS07515 or HMPREF9584_RS02095 or HMPREF9584_RS07520 or HMPREF9584_RS02100).
- 1-octadec-11-enoyl-sn-glycerol 3-phosphate + Water => Glycerol 3-phosphate + proton + octadecenoate (n-C18:1) in the cytosol. Lysophospholipase L1 (2-acylglycerophosphotidate, n-C18:1) (EC 3.1.1.5), encoded by (WP_075260258.1 or HMPREF9584_RS06510 or WP_002518388.1 or WP_002526380.1 or HMPREF9584_RS06515 or HMPREF9584_RS02585) or (HMPREF9584_RS07520 or HMPREF9584_RS02100 or HMPREF9584_RS07515 or HMPREF9584_RS02095).
- 1-Acyl-sn-glycero-3-phosphoethanolamine (n-C12:0) + Water => laurate + sn-Glycero-3-phosphoethanolamine + proton in the cytosol. Lysophospholipase L1 (2-acylglycerophosphoethanolamine, n-C12:0) (EC 3.1.1.5), encoded by (WP_002518388.1 or WP_002526380.1 or WP_075260258.1 or HMPREF9584_RS06510 or HMPREF9584_RS02585 or HMPREF9584_RS06515) or (HMPREF9584_RS02095 or HMPREF9584_RS07515 or HMPREF9584_RS02100 or HMPREF9584_RS07520).
- sn-Glycero-3-phosphoethanolamine + Water => Ethanolamine + Glycerol 3-phosphate + proton in the cytosol. Glycerophosphodiester phosphodiesterase (Glycerophosphoethanolamine) (EC 3.1.4.46), encoded by WP_002518249.1 or WP_002517566.1 or HMPREF9584_RS00580 or WP_002517875.1 or HMPREF9584_RS03510.
- 1-Acyl-sn-glycero-3-phosphoethanolamine (n-C14:0) + Water => sn-Glycero-3-phosphoethanolamine + proton + tetradecanoate (n-C14:0) in the cytosol. Lysophospholipase L1 (2-acylglycerophosphoethanolamine, n-C14:0) (EC 3.1.1.5), encoded by (HMPREF9584_RS06515 or HMPREF9584_RS02585 or WP_075260258.1 or HMPREF9584_RS06510 or WP_002526380.1 or WP_002518388.1) or (HMPREF9584_RS02095 or HMPREF9584_RS07515 or HMPREF9584_RS02100 or HMPREF9584_RS07520).
- 1-Acyl-sn-glycero-3-phosphoethanolamine (n-C14:1) + Water => sn-Glycero-3-phosphoethanolamine + proton + tetradecenoate (n-C14:1) in the cytosol. Lysophospholipase L1 (2-acylglycerophosphoethanolamine, n-C14:1) (EC 3.1.1.5), encoded by (WP_002518388.1 or WP_002526380.1 or HMPREF9584_RS06510 or WP_075260258.1 or HMPREF9584_RS06515 or HMPREF9584_RS02585) or (HMPREF9584_RS07515 or HMPREF9584_RS02095 or HMPREF9584_RS07520 or HMPREF9584_RS02100).
- 1-Acyl-sn-glycero-3-phosphoethanolamine (n-C16:0) + Water => sn-Glycero-3-phosphoethanolamine + proton + Hexadecanoate (n-C16:0) in the cytosol. Lysophospholipase L1 (2-acylglycerophosphoethanolamine, n-C16:0) (EC 3.1.1.5), encoded by (WP_075260258.1 or HMPREF9584_RS06510 or WP_002526380.1 or WP_002518388.1 or HMPREF9584_RS02585 or HMPREF9584_RS06515) or (HMPREF9584_RS02095 or HMPREF9584_RS07515 or HMPREF9584_RS02100 or HMPREF9584_RS07520).
- 1-Acyl-sn-glycero-3-phosphoethanolamine (n-C16:1) + Water => sn-Glycero-3-phosphoethanolamine + proton + Hexadecenoate (n-C16:1) in the cytosol. Lysophospholipase L1 (2-acylglycerophosphoethanolamine, n-C16:1) (EC 3.1.1.5), encoded by (WP_002518388.1 or WP_002526380.1 or HMPREF9584_RS06510 or WP_075260258.1 or HMPREF9584_RS02585 or HMPREF9584_RS06515) or (HMPREF9584_RS02095 or HMPREF9584_RS07515 or HMPREF9584_RS02100 or HMPREF9584_RS07520).
- 1-Acyl-sn-glycero-3-phosphoethanolamine (n-C18:0) + Water => sn-Glycero-3-phosphoethanolamine + proton + octadecanoate (n-C18:0) in the cytosol. Lysophospholipase L1 (2-acylglycerophosphoethanolamine, n-C18:0) (EC 3.1.1.5), encoded by (HMPREF9584_RS02585 or HMPREF9584_RS06515 or WP_075260258.1 or HMPREF9584_RS06510 or WP_002526380.1 or WP_002518388.1) or (HMPREF9584_RS02100 or HMPREF9584_RS07520 or HMPREF9584_RS02095 or HMPREF9584_RS07515).
- 1-Acyl-sn-glycero-3-phosphoethanolamine (n-C18:1) + Water => sn-Glycero-3-phosphoethanolamine + proton + octadecenoate (n-C18:1) in the cytosol. Lysophospholipase L1 (2-acylglycerophosphoethanolamine, n-C18:1) (EC 3.1.1.5), encoded by (HMPREF9584_RS06515 or HMPREF9584_RS02585 or HMPREF9584_RS06510 or WP_075260258.1 or WP_002526380.1 or WP_002518388.1) or (HMPREF9584_RS07515 or HMPREF9584_RS02095 or HMPREF9584_RS07520 or HMPREF9584_RS02100).
- 1-Acyl-sn-glycero-3-phosphoglycerol (n-C12:0) + Water => laurate + Glycerophosphoglycerol + proton in the cytosol. Lysophospholipase L1 (2-acylglycerophosphoglycerol, n-C12:0) (EC 3.1.1.5), encoded by (WP_002518388.1 or WP_002526380.1 or HMPREF9584_RS06510 or WP_075260258.1 or HMPREF9584_RS02585 or HMPREF9584_RS06515) or (HMPREF9584_RS07520 or HMPREF9584_RS02100 or HMPREF9584_RS07515 or HMPREF9584_RS02095).
- Glycerophosphoglycerol + Water => Glycerol 3-phosphate + Glycerol + proton in the cytosol. Glycerophosphodiester phosphodiesterase (Glycerophosphoglycerol) (EC 3.1.4.46), encoded by HMPREF9584_RS00580 or WP_002517566.1 or WP_002518249.1 or HMPREF9584_RS03510 or WP_002517875.1.
- 1-Acyl-sn-glycero-3-phosphoglycerol (n-C14:0) + Water => Glycerophosphoglycerol + proton + tetradecanoate (n-C14:0) in the cytosol. Lysophospholipase L1 (2-acylglycerophosphoglycerol, n-C14:0) (EC 3.1.1.5), encoded by (HMPREF9584_RS02585 or HMPREF9584_RS06515 or WP_002518388.1 or WP_002526380.1 or HMPREF9584_RS06510 or WP_075260258.1) or (HMPREF9584_RS07520 or HMPREF9584_RS02100 or HMPREF9584_RS07515 or HMPREF9584_RS02095).
- 1-Acyl-sn-glycero-3-phosphoglycerol (n-C14:1) + Water => Glycerophosphoglycerol + proton + tetradecenoate (n-C14:1) in the cytosol. Lysophospholipase L1 (2-acylglycerophosphoglycerol, n-C14:1) (EC 3.1.1.5), encoded by (HMPREF9584_RS06510 or WP_075260258.1 or WP_002526380.1 or WP_002518388.1 or HMPREF9584_RS02585 or HMPREF9584_RS06515) or (HMPREF9584_RS07515 or HMPREF9584_RS02095 or HMPREF9584_RS07520 or HMPREF9584_RS02100).
- 1-Acyl-sn-glycero-3-phosphoglycerol (n-C16:0) + Water => Glycerophosphoglycerol + proton + Hexadecanoate (n-C16:0) in the cytosol. Lysophospholipase L1 (2-acylglycerophosphoglycerol, n-C16:0) (EC 3.1.1.5), encoded by (HMPREF9584_RS06515 or HMPREF9584_RS02585 or HMPREF9584_RS06510 or WP_075260258.1 or WP_002526380.1 or WP_002518388.1) or (HMPREF9584_RS02100 or HMPREF9584_RS07520 or HMPREF9584_RS02095 or HMPREF9584_RS07515).
- 1-Acyl-sn-glycero-3-phosphoglycerol (n-C16:1) + Water => Glycerophosphoglycerol + proton + Hexadecenoate (n-C16:1) in the cytosol. Lysophospholipase L1 (2-acylglycerophosphoglycerol, n-C16:1) (EC 3.1.1.5), encoded by (WP_002518388.1 or WP_002526380.1 or HMPREF9584_RS06510 or WP_075260258.1 or HMPREF9584_RS02585 or HMPREF9584_RS06515) or (HMPREF9584_RS02100 or HMPREF9584_RS07520 or HMPREF9584_RS02095 or HMPREF9584_RS07515).
- 1-Acyl-sn-glycero-3-phosphoglycerol (n-C18:0) + Water => Glycerophosphoglycerol + proton + octadecanoate (n-C18:0) in the cytosol. Lysophospholipase L1 (2-acylglycerophosphoglycerol, n-C18:0) (EC 3.1.1.5), encoded by (WP_002518388.1 or WP_002526380.1 or HMPREF9584_RS06510 or WP_075260258.1 or HMPREF9584_RS06515 or HMPREF9584_RS02585) or (HMPREF9584_RS02100 or HMPREF9584_RS07520 or HMPREF9584_RS02095 or HMPREF9584_RS07515).
- 1-Acyl-sn-glycero-3-phosphoglycerol (n-C18:1) + Water => Glycerophosphoglycerol + proton + octadecenoate (n-C18:1) in the cytosol. Lysophospholipase L1 (2-acylglycerophosphoglycerol, n-C18:1) (EC 3.1.1.5), encoded by (HMPREF9584_RS06515 or HMPREF9584_RS02585 or WP_002526380.1 or WP_002518388.1 or WP_075260258.1 or HMPREF9584_RS06510) or (HMPREF9584_RS02095 or HMPREF9584_RS07515 or HMPREF9584_RS02100 or HMPREF9584_RS07520).
- 2-dodecanoyl-sn-glycerol 3-phosphate + Water => laurate + Glycerol 3-phosphate + 2 proton in the cytosol. Lysophospholipase L2 (2-acylglycerophosphotidate, n-C12:0) (EC 3.1.1.5), encoded by (WP_075260258.1 or HMPREF9584_RS06510 or WP_002526380.1 or WP_002518388.1 or HMPREF9584_RS06515 or HMPREF9584_RS02585) or (HMPREF9584_RS07515 or HMPREF9584_RS02095 or HMPREF9584_RS07520 or HMPREF9584_RS02100).
- 2-tetradecanoyl-sn-glycerol 3-phosphate + Water => Glycerol 3-phosphate + 2 proton + tetradecanoate (n-C14:0) in the cytosol. Lysophospholipase L2 (2-acylglycerophosphotidate, n-C14:0) (EC 3.1.1.5), encoded by (WP_075260258.1 or HMPREF9584_RS06510 or WP_002518388.1 or WP_002526380.1 or HMPREF9584_RS02585 or HMPREF9584_RS06515) or (HMPREF9584_RS02100 or HMPREF9584_RS07520 or HMPREF9584_RS02095 or HMPREF9584_RS07515).
- 2-tetradec-7-enoyl-sn-glycerol 3-phosphate + Water => Glycerol 3-phosphate + 2 proton + tetradecenoate (n-C14:1) in the cytosol. Lysophospholipase L2 (2-acylglycerophosphotidate, n-C14:1) (EC 3.1.1.5), encoded by (HMPREF9584_RS06515 or HMPREF9584_RS02585 or WP_075260258.1 or HMPREF9584_RS06510 or WP_002526380.1 or WP_002518388.1) or (HMPREF9584_RS07515 or HMPREF9584_RS02095 or HMPREF9584_RS07520 or HMPREF9584_RS02100).
- 2-hexadecanoyl-sn-glycerol 3-phosphate + Water => Glycerol 3-phosphate + 2 proton + Hexadecanoate (n-C16:0) in the cytosol. Lysophospholipase L2 (2-acylglycerophosphotidate, n-C16:0) (EC 3.1.1.5), encoded by (HMPREF9584_RS06515 or HMPREF9584_RS02585 or WP_075260258.1 or HMPREF9584_RS06510 or WP_002526380.1 or WP_002518388.1) or (HMPREF9584_RS07520 or HMPREF9584_RS02100 or HMPREF9584_RS07515 or HMPREF9584_RS02095).
- 2-hexadec-9-enoyl-sn-glycerol 3-phosphate + Water => Glycerol 3-phosphate + 2 proton + Hexadecenoate (n-C16:1) in the cytosol. Lysophospholipase L2 (2-acylglycerophosphotidate, n-C16:1) (EC 3.1.1.5), encoded by (WP_075260258.1 or HMPREF9584_RS06510 or WP_002518388.1 or WP_002526380.1 or HMPREF9584_RS02585 or HMPREF9584_RS06515) or (HMPREF9584_RS02095 or HMPREF9584_RS07515 or HMPREF9584_RS02100 or HMPREF9584_RS07520).
- 2-octadecanoyl-sn-glycerol 3-phosphate + Water => Glycerol 3-phosphate + 2 proton + octadecanoate (n-C18:0) in the cytosol. Lysophospholipase L2 (2-acylglycerophosphotidate, n-C18:0) (EC 3.1.1.5), encoded by (HMPREF9584_RS02585 or HMPREF9584_RS06515 or WP_002526380.1 or WP_002518388.1 or WP_075260258.1 or HMPREF9584_RS06510) or (HMPREF9584_RS02100 or HMPREF9584_RS07520 or HMPREF9584_RS02095 or HMPREF9584_RS07515).
- 2-octadec-11-enoyl-sn-glycerol 3-phosphate + Water => Glycerol 3-phosphate + 2 proton + octadecenoate (n-C18:1) in the cytosol. Lysophospholipase L2 (2-acylglycerophosphotidate, n-C18:1) (EC 3.1.1.5), encoded by (HMPREF9584_RS06510 or WP_075260258.1 or WP_002526380.1 or WP_002518388.1 or HMPREF9584_RS06515 or HMPREF9584_RS02585) or (HMPREF9584_RS02100 or HMPREF9584_RS07520 or HMPREF9584_RS02095 or HMPREF9584_RS07515).
- 2-Acyl-sn-glycero-3-phosphoethanolamine (n-C12:0) + Water => laurate + sn-Glycero-3-phosphoethanolamine + proton in the cytosol. Lysophospholipase L2 (2-acylglycerophosphoethanolamine, n-C12:0) (EC 3.1.1.5), encoded by (HMPREF9584_RS06515 or HMPREF9584_RS02585 or WP_002526380.1 or WP_002518388.1 or WP_075260258.1 or HMPREF9584_RS06510) or (HMPREF9584_RS07520 or HMPREF9584_RS02100 or HMPREF9584_RS07515 or HMPREF9584_RS02095).
- 2-Acyl-sn-glycero-3-phosphoethanolamine (n-C14:0) + Water => sn-Glycero-3-phosphoethanolamine + proton + tetradecanoate (n-C14:0) in the cytosol. Lysophospholipase L2 (2-acylglycerophosphoethanolamine, n-C14:0) (EC 3.1.1.5), encoded by (WP_075260258.1 or HMPREF9584_RS06510 or WP_002518388.1 or WP_002526380.1 or HMPREF9584_RS02585 or HMPREF9584_RS06515) or (HMPREF9584_RS02095 or HMPREF9584_RS07515 or HMPREF9584_RS02100 or HMPREF9584_RS07520).
- 2-Acyl-sn-glycero-3-phosphoethanolamine (n-C14:1) + Water => sn-Glycero-3-phosphoethanolamine + proton + tetradecenoate (n-C14:1) in the cytosol. Lysophospholipase L2 (2-acylglycerophosphoethanolamine, n-C14:1) (EC 3.1.1.5), encoded by (HMPREF9584_RS02585 or HMPREF9584_RS06515 or WP_075260258.1 or HMPREF9584_RS06510 or WP_002526380.1 or WP_002518388.1) or (HMPREF9584_RS02095 or HMPREF9584_RS07515 or HMPREF9584_RS02100 or HMPREF9584_RS07520).
- 2-Acyl-sn-glycero-3-phosphoethanolamine (n-C16:0) + Water => sn-Glycero-3-phosphoethanolamine + proton + Hexadecanoate (n-C16:0) in the cytosol. Lysophospholipase L2 (2-acylglycerophosphoethanolamine, n-C16:0) (EC 3.1.1.5), encoded by (WP_002518388.1 or WP_002526380.1 or WP_075260258.1 or HMPREF9584_RS06510 or HMPREF9584_RS02585 or HMPREF9584_RS06515) or (HMPREF9584_RS07520 or HMPREF9584_RS02100 or HMPREF9584_RS07515 or HMPREF9584_RS02095).
- 2-Acyl-sn-glycero-3-phosphoethanolamine (n-C16:1) + Water => sn-Glycero-3-phosphoethanolamine + proton + Hexadecenoate (n-C16:1) in the cytosol. Lysophospholipase L2 (2-acylglycerophosphoethanolamine, n-C16:1) (EC 3.1.1.5), encoded by (HMPREF9584_RS02585 or HMPREF9584_RS06515 or WP_002526380.1 or WP_002518388.1 or WP_075260258.1 or HMPREF9584_RS06510) or (HMPREF9584_RS07520 or HMPREF9584_RS02100 or HMPREF9584_RS07515 or HMPREF9584_RS02095).
- 2-Acyl-sn-glycero-3-phosphoethanolamine (n-C18:0) + Water => sn-Glycero-3-phosphoethanolamine + proton + octadecanoate (n-C18:0) in the cytosol. Lysophospholipase L2 (2-acylglycerophosphoethanolamine, n-C18:0) (EC 3.1.1.5), encoded by (WP_002526380.1 or WP_002518388.1 or WP_075260258.1 or HMPREF9584_RS06510 or HMPREF9584_RS02585 or HMPREF9584_RS06515) or (HMPREF9584_RS02100 or HMPREF9584_RS07520 or HMPREF9584_RS02095 or HMPREF9584_RS07515).
- 2-Acyl-sn-glycero-3-phosphoethanolamine (n-C18:1) + Water => sn-Glycero-3-phosphoethanolamine + proton + octadecenoate (n-C18:1) in the cytosol. Lysophospholipase L2 (2-acylglycerophosphoethanolamine, n-C18:1) (EC 3.1.1.5), encoded by (HMPREF9584_RS06515 or HMPREF9584_RS02585 or HMPREF9584_RS06510 or WP_075260258.1 or WP_002526380.1 or WP_002518388.1) or (HMPREF9584_RS07520 or HMPREF9584_RS02100 or HMPREF9584_RS07515 or HMPREF9584_RS02095).
- 2-Acyl-sn-glycero-3-phosphoglycerol (n-C12:0) + Water => laurate + Glycerophosphoglycerol + proton in the cytosol. Lysophospholipase L2 (2-acylglycerophosphoglycerol, n-C12:0) (EC 3.1.1.5), encoded by (WP_002526380.1 or WP_002518388.1 or WP_075260258.1 or HMPREF9584_RS06510 or HMPREF9584_RS02585 or HMPREF9584_RS06515) or (HMPREF9584_RS07515 or HMPREF9584_RS02095 or HMPREF9584_RS07520 or HMPREF9584_RS02100).
- 2-Acyl-sn-glycero-3-phosphoglycerol (n-C14:0) + Water => Glycerophosphoglycerol + proton + tetradecanoate (n-C14:0) in the cytosol. Lysophospholipase L2 (2-acylglycerophosphoglycerol, n-C14:0) (EC 3.1.1.5), encoded by (WP_075260258.1 or HMPREF9584_RS06510 or WP_002526380.1 or WP_002518388.1 or HMPREF9584_RS02585 or HMPREF9584_RS06515) or (HMPREF9584_RS02100 or HMPREF9584_RS07520 or HMPREF9584_RS02095 or HMPREF9584_RS07515).
- 2-Acyl-sn-glycero-3-phosphoglycerol (n-C14:1) + Water => Glycerophosphoglycerol + proton + tetradecenoate (n-C14:1) in the cytosol. Lysophospholipase L2 (2-acylglycerophosphoglycerol, n-C14:1) (EC 3.1.1.5), encoded by (WP_002518388.1 or WP_002526380.1 or WP_075260258.1 or HMPREF9584_RS06510 or HMPREF9584_RS06515 or HMPREF9584_RS02585) or (HMPREF9584_RS02100 or HMPREF9584_RS07520 or HMPREF9584_RS02095 or HMPREF9584_RS07515).
- 2-Acyl-sn-glycero-3-phosphoglycerol (n-C16:0) + Water => Glycerophosphoglycerol + proton + Hexadecanoate (n-C16:0) in the cytosol. Lysophospholipase L2 (2-acylglycerophosphoglycerol, n-C16:0) (EC 3.1.1.5), encoded by (HMPREF9584_RS06515 or HMPREF9584_RS02585 or WP_075260258.1 or HMPREF9584_RS06510 or WP_002526380.1 or WP_002518388.1) or (HMPREF9584_RS07520 or HMPREF9584_RS02100 or HMPREF9584_RS07515 or HMPREF9584_RS02095).
- 2-Acyl-sn-glycero-3-phosphoglycerol (n-C16:1) + Water => Glycerophosphoglycerol + proton + Hexadecenoate (n-C16:1) in the cytosol. Lysophospholipase L2 (2-acylglycerophosphoglycerol, n-C16:1) (EC 3.1.1.5), encoded by (WP_002526380.1 or WP_002518388.1 or WP_075260258.1 or HMPREF9584_RS06510 or HMPREF9584_RS06515 or HMPREF9584_RS02585) or (HMPREF9584_RS07520 or HMPREF9584_RS02100 or HMPREF9584_RS07515 or HMPREF9584_RS02095).
- 2-Acyl-sn-glycero-3-phosphoglycerol (n-C18:0) + Water => Glycerophosphoglycerol + proton + octadecanoate (n-C18:0) in the cytosol. Lysophospholipase L2 (2-acylglycerophosphoglycerol, n-C18:0) (EC 3.1.1.5), encoded by (WP_002518388.1 or WP_002526380.1 or WP_075260258.1 or HMPREF9584_RS06510 or HMPREF9584_RS02585 or HMPREF9584_RS06515) or (HMPREF9584_RS07515 or HMPREF9584_RS02095 or HMPREF9584_RS07520 or HMPREF9584_RS02100).
- 2-Acyl-sn-glycero-3-phosphoglycerol (n-C18:1) + Water => Glycerophosphoglycerol + proton + octadecenoate (n-C18:1) in the cytosol. Lysophospholipase L2 (2-acylglycerophosphoglycerol, n-C18:1) (EC 3.1.1.5), encoded by (HMPREF9584_RS02585 or HMPREF9584_RS06515 or WP_002526380.1 or WP_002518388.1 or HMPREF9584_RS06510 or WP_075260258.1) or (HMPREF9584_RS07515 or HMPREF9584_RS02095 or HMPREF9584_RS07520 or HMPREF9584_RS02100).
- CTP + O-phosphonatoethanaminium(1-) + proton => CDP-ethanolamine(1-) + Diphosphate in the cytosol. Phosphoethanolamine Cytidyltransferase (EC 2.7.7.14), encoded by HMPREF9584_RS05365.
- 1-alkyl 2-acylglycerol + CDP-ethanolamine(1-) + proton => 1-alkyl 2-acylglycerol 3-phosphoethanolamine + CMP + Water in the cytosol. Alkyl Acylglycerol Phosphoethanolamine Transferase, encoded by HMPREF9584_RS05720 or WP_002513927.1.
- S-Adenosyl-L-methionine + O-phosphonatoethanaminium(1-) <=> N-methylethanolaminium phosphate(1-) + S-Adenosyl-L-homocysteine + proton in the cytosol. S-Adenosyl-L-Methionine:Ethanolamine-Phosphate N-Methyltransferase (EC 2.1.1.103), encoded by WP_002517252.1.
- N-methylethanolaminium phosphate(1-) + CTP + proton <=> CDP-N-methylethanolamine + Diphosphate in the cytosol. CTP:N-methylethanolamine-phosphate cytidylyltransferase, encoded by WP_002517178.1 or HMPREF9584_RS10335.